One subsystem of conversion (pg42876/Formicicum_project), a genome-scale metabolic model of Pseudomonas putida KT2440: 14 reactions and 12 genes.
The model file names no subsystems; reactions are grouped by the subsystem or pathway that their identifiers have in BiGG, VMH, KEGG or MetaCyc, so a group may be only a fragment of its pathway.

1. L-Aspartate+ATPC10H12N5O13P3=>4-Phospho-L-aspartate+ADPC10H12N5O10P2, EC 2.7.2.4
   ATP C10H12N5O13P3_C10H12N5O13P3 + L-Aspartate_C4H6NO4 => ADP C10H12N5O10P2_C10H12N5O10P2 + 4-Phospho-L-aspartate_C4H6NO7P  (4)
   Genes: PP_4473

2. L-Aspartate4-semialdehyde+Nicotinamideadeninedinucleotidephosphate+Phosphate=>4-Phospho-L-aspartate+H++Nicotinamideadeninedinucleotidephosphate-reduced, EC 1.2.1.11
   Nicotinamide adenine dinucleotide phosphate - reduced_C21H26N7O17P3 + H+_H + 4-Phospho-L-aspartate_C4H6NO7P => Phosphate_HO4P + Nicotinamide adenine dinucleotide phosphate_C21H25N7O17P3 + L-Aspartate 4-semialdehyde_C4H7NO3  (4)
   Genes: PP_1989

3. L-Aspartate4-semialdehyde+Pyruvate=>H++2,3-Dihydrodipicolinate+H2OH2O
   L-Aspartate 4-semialdehyde_C4H7NO3 + Pyruvate_C3H3O3 => 2 H2O H2O_H2O + 2,3-Dihydrodipicolinate_C7H5NO4 + H+_H  (4)
   Genes: PP_1237

4. H++2,3-Dihydrodipicolinate+Nicotinamideadeninedinucleotidephosphate-reduced=>Nicotinamideadeninedinucleotidephosphate+2,3,4,5-Tetrahydrodipicolinate, EC 1.3.1.26
   2,3-Dihydrodipicolinate_C7H5NO4 + Nicotinamide adenine dinucleotide phosphate - reduced_C21H26N7O17P3 + H+_H => 2,3,4,5-Tetrahydrodipicolinate_C7H7NO4 + Nicotinamide adenine dinucleotide phosphate_C21H25N7O17P3  (4)
   Genes: PP_4725

5. 2,3,4,5-Tetrahydrodipicolinate+H2OH2O+Succinyl-CoA=>N-Succinyl-2-L-amino-6-oxoheptanedioate+CoenzymeA, EC 2.3.1.117
   H2O H2O_H2O + 2,3,4,5-Tetrahydrodipicolinate_C7H7NO4 + Succinyl-CoA_C25H35N7O19P3S => Coenzyme A_C21H32N7O16P3S + N-Succinyl-2-L-amino-6-oxoheptanedioate_C11H12NO8  (4)
   Genes: PP_1530

6. 2-Oxoglutarate+N-Succinyl-LL-2,6-diaminoheptanedioate<=>N-Succinyl-2-L-amino-6-oxoheptanedioate+L-Glutamate, EC 2.6.1.17
   N-Succinyl-LL-2,6-diaminoheptanedioate_C11H16N2O7 + 2-Oxoglutarate_C5H4O5 <=> N-Succinyl-2-L-amino-6-oxoheptanedioate_C11H12NO8 + L-Glutamate_C5H8NO4  (4)
   Genes: PP_1588

7. H++Meso-2,6-Diaminoheptanedioate=>CO2CO2+L-Lysine, EC 4.1.1.20
   Meso-2,6-Diaminoheptanedioate_C7H14N2O4 + H+_H => CO2 CO2_CO2 + L-Lysine_C6H15N2O2  (4)
   Genes: PP_5227

8. H++L-Lysine=>1,5-Diaminopentane+CO2CO2, EC 4.1.1.18
   L-Lysine_C6H15N2O2 + H+_H => CO2 CO2_CO2 + 1,5-Diaminopentane_C5H16N2  (4)

9. H2OH2O+N-Succinyl-LL-2,6-diaminoheptanedioate=>LL-2,6-Diaminoheptanedioate+Succinate, EC 3.5.1.18
   H2O H2O_H2O + N-Succinyl-LL-2,6-diaminoheptanedioate_C11H16N2O7 => Succinate_C4H4O4 + LL-2,6-Diaminoheptanedioate_C7H14N2O4  (4)
   Genes: PP_1525

10. LL-2,6-Diaminoheptanedioate<=>Meso-2,6-Diaminoheptanedioate, EC 5.1.1.7
   LL-2,6-Diaminoheptanedioate_C7H14N2O4 <=> Meso-2,6-Diaminoheptanedioate_C7H14N2O4  (4)
   Genes: PP_3790

11. L-Allo-threonine<=>Acetaldehyde+Glycine
   L-Allo-threonine_C4H9NO3 <=> Acetaldehyde_C2H4O + Glycine_C2H5NO2  (4)
   Genes: PP_0321

12. L-Threonine<=>Acetaldehyde+Glycine, EC 4.1.2.5, 4.1.2.48
   L-Threonine_C4H9NO3 <=> Acetaldehyde_C2H4O + Glycine_C2H5NO2  (4)
   Genes: PP_0321

13. ATPC10H12N5O13P3+L-Homoserine=>H++O-Phospho-L-homoserine+ADPC10H12N5O10P2, EC 2.7.1.39
   ATP C10H12N5O13P3_C10H12N5O13P3 + L-Homoserine_C4H9NO3 => ADP C10H12N5O10P2_C10H12N5O10P2 + O-Phospho-L-homoserine_C4H8NO6P + H+_H  (4)
   Genes: PP_0121

14. H2OH2O+O-Phospho-L-homoserine=>L-Threonine+Phosphate, EC 4.2.3.1
   H2O H2O_H2O + O-Phospho-L-homoserine_C4H8NO6P => Phosphate_HO4P + L-Threonine_C4H9NO3  (4)
   Genes: PP_1471

Subsystem: Threonine and Lysine Metabolism